One subsystem of AGORA2 Helicobacter pylori GAM96Ai, a genome-scale metabolic model of Helicobacter pylori GAM96Ai, version 2.01: 12 reactions and 7 genes.
Reactions are grouped by the subsystem they have in other AGORA2 strains.

1. hydroxycinnamoyl-CoA:anthocyanidin 3,5-diglucoside 5-O-glucoside-6-O-hydroxycinnamoyltransferase
   Caffeoyl-CoA + Pelargonidin 3,5-di-beta-D-glucoside <=> Coenzyme A + proton + Pelargonidin 3-glucoside 5-caffeoylglucoside  (cytoplasm)
   Genes: HMPREF1430_RS01380

2. hydroxycinnamoyl-CoA:anthocyanidin 3,5-diglucoside 5-O-glucoside-6-O-hydroxycinnamoyltransferase
   Caffeoyl-CoA + Delphinidin 3,5-diglucoside <=> Coenzyme A + Delphinidin 3-glucoside 5-caffoyl-glucoside + proton  (cytoplasm)
   Genes: HMPREF1430_RS01380

3. hydroxycinnamoyl-CoA:anthocyanidin 3,5-diglucoside 5-O-glucoside-6-O-hydroxycinnamoyltransferase
   4-coumaroyl-CoA(4-) + Pelargonidin 3,5-di-beta-D-glucoside <=> Pelargonidin 3-O-beta-D-glucoside 5-O-(6-coumaroyl-beta-D-glucoside) + Coenzyme A  (cytoplasm)
   Genes: HMPREF1430_RS01380

4. hydroxycinnamoyl-CoA:anthocyanidin 3,5-diglucoside 5-O-glucoside-6-O-hydroxycinnamoyltransferase
   4-coumaroyl-CoA(4-) + Delphinidin 3,5-diglucoside <=> Delphinidin 3-O-beta-D-glucoside 5-O-(6-coumaroyl-beta-D-glucoside) + Coenzyme A  (cytoplasm)
   Genes: HMPREF1430_RS01380

5. hydroxycinnamoyl-CoA:anthocyanidin 3,5-diglucoside 5-O-glucoside-6-O-hydroxycinnamoyltransferase
   Caffeoyl-CoA + Cyanin <=> Cyanidin 3-glucoside 5-caffeoylglucoside + Coenzyme A + proton  (cytoplasm)
   Genes: HMPREF1430_RS01380

6. hydroxycinnamoyl-CoA:anthocyanidin 3,5-diglucoside 5-O-glucoside-6-O-hydroxycinnamoyltransferase
   4-coumaroyl-CoA(4-) + Cyanin <=> Cyanidin 3-O-beta-D-glucoside 5-O-(6-coumaroyl-beta-D-glucoside) + Coenzyme A  (cytoplasm)
   Genes: HMPREF1430_RS01380

7. Malonyl-CoA:anthranilate N-malonyltransferase
   anthranilate + Malonyl-CoA <=> Coenzyme A + N-Malonylanthranilate  (cytoplasm)
   Genes: HMPREF1430_RS06000

8. S-adenosyl-L-methionine:16-methoxy-2,3-dihydro-3-hydroxytabersonine N-methyltransferase
   16-Methoxy-2,3-dihydro-3-hydroxytabersonine + S-Adenosyl-L-methionine <=> S-Adenosyl-L-homocysteine + Deacetoxyvindoline + proton  (cytoplasm)
   Genes: HMPREF1430_RS02185 or WP_001968879.1

9. S-Adenosyl-L-methionine:5,7,4-trihydroxyflavone 4-O-methyltransferase
   S-Adenosyl-L-methionine + Apigenin <=> Acacetin + S-Adenosyl-L-homocysteine + proton  (cytoplasm)
   Genes: HMPREF1430_RS06125

10. (R)-mandelate:NAD+ 2-oxidoreductase
   Nicotinamide adenine dinucleotide + (R)-Mandelate <=> Benzoylformate + proton + Nicotinamide adenine dinucleotide - reduced  (cytoplasm)
   Genes: WP_001968500.1 or HMPREF1430_RS01000

11. (R)-(+)-Citronellal:NAD+ Oxidoreductase
   Water + Nicotinamide adenine dinucleotide + (R)-(+)-Citronellal <=> Citronellate + 2 proton + Nicotinamide adenine dinucleotide - reduced  (cytoplasm)
   Genes: WP_001968500.1 or HMPREF1430_RS01000

12. (S)-(-)-Citronellal:NAD+ Oxidoreductase
   Water + Nicotinamide adenine dinucleotide + (S)-3,7-Dimethyloct-6-enal <=> Citronellate + 2 proton + Nicotinamide adenine dinucleotide - reduced  (cytoplasm)
   Genes: HMPREF1430_RS01000 or WP_001968500.1

Subsystem: Flavonoid, isoflavonoid, and polyphenol metabolism